Lysine metabolism in an organism or community that the file does not name
Subsystem of lane122s000519_bin.3.s (franciscozorrilla/soil_auxo), a genome-scale metabolic model of an organism or community that the file does not name. It holds 3 reactions and 3 genes.
The model file names no subsystems; reactions are grouped by the subsystem or pathway that their identifiers have in BiGG, VMH, KEGG or MetaCyc, so a group may be only a fragment of its pathway.

- 5-Aminopentanoate + 2-Oxoglutarate ⇌ L-Glutamate + 5-Oxopentanoate in the cytosol. 5-aminopentanoate:2-oxoglutarate aminotransferase (EC 2.6.1.48), no gene assigned. Rhea 10212, 10213; KEGG R02274; MetaNetX MNXR95904.
- H2O + NAD+ + 5-Oxopentanoate ⇌ Glutarate + 2 H+ + NADH in the cytosol. Glutarate-semialdehyde:NAD+ oxidoreductase (EC 1.2.1.20), encoded by NODE_12_length_108912_cov_62_803859_36 or NODE_1_length_1116565_cov_55_245852_368. Rhea 12064, 12065; KEGG R02401; MetaNetX MNXR102248.
- ATP + CoA + Glutarate → ADP + Glutaryl-CoA mitochondria + Phosphate in the cytosol. Glutaryl-CoA synthetase (EC 6.2.1.6), encoded by NODE_3_length_535784_cov_66_947266_383. Rhea 14169, 14170; KEGG R02402; MetaNetX MNXR100212.